Biotin metabolism in Lactobacillus casei 21 1
Subsystem of AGORA2 Lactobacillus casei 21 1, a genome-scale metabolic model of Lactobacillus casei 21 1, version 2.01. It holds 3 reactions and 7 genes.
Reactions are grouped by the subsystem they have in other AGORA2 strains.

reaction | equation | compartment | EC | gene rule | PMID
BAAH: Biotin-amide amidohydrolase | Biotin amide + H2O <=> Biotin + Ammonium | cytoplasm | - | LCA211_RS09085 or WP_003571484.1 or WP_003568171.1 or WP_003569971.1 | -
BTNCLi: biotin-carboxyl-carrier-protein:carbon-dioxide ligase (ADP-forming) | Holocarboxylase (biotin covalent bound to Lys residue of apoC) + ATP + Bicarbonate => ADP + Carboxybiotin-carboxyl-carrier protein + H+ + phosphate | cytoplasm | - | (unknown gene and LCA211_RS05005 and LCA211_RS05015 and unknown gene) or WP_003570555.1 | -
BTND1: Biotinidase (Biotin) | Biocytin + H2O => Biotin + L-lysine | cytoplasm | 3.5.1.12 | WP_003571484.1 or LCA211_RS09085 or WP_003568171.1 or WP_003569971.1 | -

Genes: LCA211_RS09085, WP_003571484.1, WP_003568171.1, WP_003569971.1, LCA211_RS05005, LCA211_RS05015, WP_003570555.1